Glycine and Serine Metabolism in an organism or community that the file does not name
Subsystem of NT5038 (franciscozorrilla/melanie_screen_GEMs), a genome-scale metabolic model of an organism or community that the file does not name. It holds 10 reactions and 12 genes.
The model file names no subsystems; reactions are grouped by the subsystem or pathway that their identifiers have in BiGG, VMH, KEGG or MetaCyc, so a group may be only a fragment of its pathway.

- NADP+ + D-Serine <-> 2-Aminomalonate semialdehyde + H+ + NADPH in the cytosol. D-serine dehydrogenase, encoded by NZ_LR793266_1_630.
- NADP+ + L-Serine <-> 2-Aminomalonate semialdehyde + H+ + NADPH in the cytosol. L-serine dehydrogenase (EC 1.1.1.276), encoded by NZ_LR793266_1_630 or NZ_LR793266_1_738.
- ATP + (R)-Glycerate -> D-Glycerate 2-phosphate + ADP + H+ in the cytosol. Glycerate kinase (EC 2.7.1.31), encoded by NZ_LR793266_1_538.
- 3-Phospho-D-glycerate + NAD+ -> 3-Phosphohydroxypyruvate + H+ + NADH in the cytosol. Phosphoglycerate dehydrogenase (EC 1.1.1.95), encoded by NZ_LR793266_1_1394.
- 3-Phosphohydroxypyruvate + L-Glutamate -> 2-Oxoglutarate + O-Phospho-L-serine in the cytosol. Phosphoserine transaminase (EC 2.6.1.52), encoded by NZ_LR793266_1_1396.
- H2O + O-Phospho-L-serine -> Phosphate + L-Serine in the cytosol. Phosphoserine phosphatase (L-serine) (EC 3.1.3.3), encoded by NZ_LR793266_1_1386 or NZ_LR793266_1_86.
- L-Serine + 5,6,7,8-Tetrahydrofolate <-> Glycine + H2O + 5,10-Methylenetetrahydrofolate in the cytosol. Glycine hydroxymethyltransferase, reversible (EC 2.1.2.1), encoded by NZ_LR793266_1_1085.
- Acetyl-CoA + Glycine <-> L-2-Amino-3-oxobutanoate + CoA in the cytosol. Glycine C-acetyltransferase (EC 2.3.1.37), encoded by NZ_LR793266_1_1790.
- L-Serine -> Ammonium + Pyruvate in the cytosol. L-serine deaminase (EC 4.3.1.19), encoded by NZ_LR793266_1_1127 and NZ_LR793266_1_1128.
- H2O + O2 + Sarcosine -> Formaldehyde + Glycine + Hydrogen peroxide in the cytosol. Sarcosine oxidase (EC 1.5.3.1), encoded by NZ_LR793266_1_699.

Genes: NZ_LR793266_1_630, NZ_LR793266_1_1085, NZ_LR793266_1_1790, NZ_LR793266_1_538, NZ_LR793266_1_738, NZ_LR793266_1_1394, NZ_LR793266_1_1396, NZ_LR793266_1_1386, NZ_LR793266_1_86, NZ_LR793266_1_699, NZ_LR793266_1_1127, NZ_LR793266_1_1128